One subsystem of 29466.0 (lanl/friendlyNets), a genome-scale metabolic model of Veillonella parvula: 20 reactions and 18 genes.
The model file names no subsystems; reactions are grouped by the subsystem or pathway that their identifiers have in BiGG, VMH, KEGG or MetaCyc, so a group may be only a fragment of its pathway.

1. acetyl-CoA:L-serine O-acetyltransferase, EC 2.3.1.30
   Acetyl-CoA + L-Serine => CoA + O-Acetyl-L-serine  (cytosol)
   Genes: WP_077707963.1

2. O3-acetyl-L-serine:hydrogen-sulfide 2-amino-2-carboxyethyltransferase, EC 2.5.1.47, 2.5.1.65
   H2S + O-Acetyl-L-serine => Acetate + L-Cysteine  (cytosol)
   Genes: WP_077707962.1 or cysK [WP_012864824.1]

3. O-Acetyl-L-homoserine succinate-lyase (adding cysteine), EC 2.5.1.48
   L-Cysteine + O-Acetyl-L-homoserine <=> Acetate + H+ + Cystathionine  (cytosol)
   Genes: WP_077708050.1

4. RXN-721
   L-Cysteine + O-Acetyl-L-homoserine <=> (2R)-2-azaniumyl-4-{[(2R)-2-azaniumyl-2-carboxylatoethyl]sulfanyl}butanoate + Acetate + H+  (cytosol)
   Genes: WP_077708050.1

5. O-Succinyl-L-homoserine succinate-lyase (adding cysteine), EC 2.5.1.48, 4.2.99.9
   L-Cysteine + O-Succinyl-L-homoserine <=> Succinate + H+ + (2R)-2-azaniumyl-4-{[(2R)-2-azaniumyl-2-carboxylatoethyl]sulfanyl}butanoate  (cytosol)
   Genes: WP_077708052.1 or WP_077708050.1

6. L-Cysteine:2-oxoglutarate aminotransferase, EC 2.6.1.1, 2.6.1.3
   2-Oxoglutarate + L-Cysteine <=> Mercaptopyruvate + L-Glutamate  (cytosol)
   Genes: WP_004696196.1

7. O-acetyl-L-homoserine:hydrogen sulfide S-(3-amino-3-carboxypropyl)transferase, EC 2.5.1.49, 4.2.99.10
   H2S + O-Acetyl-L-homoserine => Acetate + Homocysteine  (cytosol)
   Genes: WP_077708052.1

8. S-Adenosyl-L-methionine:L-homocysteine S-methyltransferase, EC 2.1.1.10
   Homocysteine + S-Adenosyl-L-methionine => L-Methionine + S-Adenosyl-homocysteine + H+  (cytosol)
   Genes: WP_077708105.1

9. S-Adenosyl-L-homocysteine hydrolase, EC 3.3.1.1
   H2O + S-Adenosyl-homocysteine <=> Homocysteine + Adenosine  (cytosol)
   Genes: WP_004697218.1

10. 5-Methyltetrahydrofolate:L-homocysteine S-methyltransferase, EC 2.1.1.13
   Homocysteine + 5-Methyltetrahydrofolate <=> L-Methionine + Tetrahydrofolate  (cytosol)
   Genes: WP_042986573.1 or WP_004698043.1

11. ATP:L-methionine S-adenosyltransferase, EC 2.5.1.6
   H2O + ATP + L-Methionine => Phosphate + PPi + S-Adenosyl-L-methionine + H+  (cytosol)
   Genes: WP_077708381.1

12. S-adenosyl-L-methionine carboxy-lyase [(5-deoxy-5-adenosyl)(3-aminopropyl)methylsulfonium-forming], EC 4.1.1.50
   S-Adenosyl-L-methionine + H+ => CO2 + S-Adenosylmethioninamine  (cytosol)
   Genes: speD [WP_008715652.1] or CKV63_RS05220 [WP_004696023.1]

13. S-Adenosylmethioninamine:putrescine 3-aminopropyltransferase, EC 2.5.1.16
   S-Adenosylmethioninamine + Putrescine => Spermidine + H+ + 5-Methylthioadenosine  (cytosol)
   Genes: WP_004695340.1

14. S-methyl-5'-thioadenosine:phosphate S-methyl-5-thio-alpha-D-ribosyl-transferase, EC 2.4.2.28
   5-Methylthioadenosine + Phosphate <=> Adenine + methylthioribose-1-phosphate  (cytosol)
   Genes: WP_077708432.1

15. 5-Methylthio-5-deoxy-D-ribose-1-phosphate ketol-isomerase, EC 5.3.1.23
   methylthioribose-1-phosphate <=> methylthioribulose-1-phosphate  (cytosol)
   Genes: WP_077708431.1

16. L-methionine:oxidized-thioredoxin S-oxidoreductase, EC 1.8.4.13, 1.8.4.14
   H2O + L-Methionine + trdox <=> L-Methionine S-oxide + trdrd  (cytosol)
   Genes: WP_004697196.1

17. O-acetyl-L-homoserine acetate-lyase (L-homocysteine forming)
   O-Acetyl-L-homoserine + H2S2O3 + trdrd => Acetate + H+ + Sulfite + Homocysteine + trdox  (cytosol)
   Genes: WP_077708052.1

18. Succinyl-CoA:L-homoserine O-succinyltransferase, EC 2.3.1.46
   Succinyl-CoA + L-Homoserine => CoA + O-Succinyl-L-homoserine  (cytosol)
   Genes: metA [WP_004697897.1]

19. O4-succinyl-L-homoserine:hydrogen sulfide S-(3-amino-3-carboxypropyl)transferase, EC 2.5.1.-, 2.5.1.48
   O-Succinyl-L-homoserine + H2S => Succinate + Homocysteine  (cytosol)
   Genes: WP_077708052.1 or WP_077708050.1

20. O-Succinyl-L-homoserine succinate-lyase (deaminating; 2-oxobutanoate-forming), EC 2.5.1.48, 4.3.1.-
   H2O + O-Succinyl-L-homoserine => NH3 + Succinate + H+ + 2-Oxobutyrate  (cytosol)
   Genes: WP_077708050.1

Genes: WP_077707963.1, WP_077708105.1, WP_077707962.1, cysK, WP_077708431.1, WP_077708432.1, WP_077708052.1, WP_077708050.1, WP_077708381.1, WP_004696196.1, WP_004697196.1, WP_042986573.1, WP_004698043.1, WP_004695340.1, WP_004697218.1, metA, speD, CKV63_RS05220

Subsystem: Cysteine and methionine metabolism